One subsystem of AGORA2 Salmonella enterica subsp enterica serovar Enteritidis str 543463 42 20, a genome-scale metabolic model of Salmonella enterica subsp enterica serovar Enteritidis str 543463 42 20, version 2.01: 10 reactions and 7 genes.

1. acetyl-CoA C-acyltransferase (butanoyl-CoA) (r), EC 2.3.1.16
   Acetyl-CoA + Butanoyl-CoA ⇌ 3-Oxohexanoyl-CoA + CoA  (cytosol)
   Genes: (SEEE4220_RS47405 or SEEE4220_RS27310) or (SEEE4220_RS30305 or SEEE4220_RS27310 or SEEE4220_RS47405)
   MetaNetX MNXR343

2. acetyl-CoA C-acyltransferase (hexanoyl-CoA) (r), EC 2.3.1.16
   Acetyl-CoA + Hexanoyl-CoA (n-C6:0CoA) ⇌ 3-Oxooctanoyl-CoA + CoA  (cytosol)
   Genes: SEEE4220_RS27310 or SEEE4220_RS47405
   MetaNetX MNXR344

3. acetyl-CoA C-acyltransferase (octanoyl-CoA) (r), EC 2.3.1.16
   Acetyl-CoA + Octanoyl-CoA (n-C8:0CoA) ⇌ 3-Oxodecanoyl-CoA + CoA  (cytosol)
   Genes: SEEE4220_RS47405 or SEEE4220_RS27310
   MetaNetX MNXR345

4. acetyl-CoA C-acyltransferase (decanoyl-CoA) (r), EC 2.3.1.16
   Acetyl-CoA + Decanoyl-CoA (n-C10:0CoA) ⇌ 3-Oxododecanoyl-CoA + CoA  (cytosol)
   Genes: SEEE4220_RS47405 or SEEE4220_RS27310
   MetaNetX MNXR346

5. acetyl-CoA C-acyltransferase (dodecanoyl-CoA) (r), EC 2.3.1.16
   Acetyl-CoA + Dodecanoyl-CoA (n-C12:0CoA) ⇌ 3-Oxotetradecanoyl-CoA + CoA  (cytosol)
   Genes: SEEE4220_RS47405 or SEEE4220_RS27310
   MetaNetX MNXR347

6. acetyl-CoA C-acyltransferase (tetradecanoyl-CoA) (r), EC 2.3.1.16
   Acetyl-CoA + Tetradecanoyl-CoA (n-C14:0CoA) ⇌ 3-oxopalmitoyl-CoA(4-) + CoA  (cytosol)
   Genes: SEEE4220_RS27310 or SEEE4220_RS47405
   MetaNetX MNXR348

7. Acetyl Coenzyme A Acp Transacylase, EC 2.3.1.38
   acyl carrier protein + Acetyl-CoA ⇌ Acetyl-ACP + CoA  (cytosol)
   Genes: SEEE4220_RS44235 and SEEE4220_RS44215
   MetaNetX MNXR35617

8. Butyrobetainyl-CoA conversion to crotonobetainyl-CoA
   gamma-butyrobetainyl-CoA + NAD+ ⇌ crotonobetainyl-CoA + H+ + NADH  (cytosol)

9. crotonobetainyl-CoA: carnitine CoA transferase, EC 2.8.3.21
   L-Carnitine + crotonobetainyl-CoA ⇌ L-Carnitinyl-CoA + crotonobetaine  (cytosol)
   Genes: SEEE4220_RS45810
   MetaNetX MNXR94174

10. Malonyl Coenzyme A-Acp Transacylase, EC 2.3.1.85
   acyl carrier protein + Malonyl-CoA ⇌ CoA + Malonyl-[acyl-carrier protein]  (cytosol)
   Genes: SEEE4220_RS44230
   MetaNetX MNXR35619

Subsystem: Fatty acid oxidation